# Cardiolipin Biosynthesis CL(i-12:0/i-14:0/i-20:0/a-21:0) (SMP0051965, PW052873)

Organism: Homo sapiens
Category: Disease

## Description
Cardiolipin (CL) is an important component of the inner mitochondrial membrane where it constitutes about 20% of the total lipid composition. It is essential for the optimal function of numerous enzymes that are involved in mitochondrial energy metabolism. (Wikipedia) Cardiolipin biosynthesis occurs mainly in the mitochondria, but there also exists an alternative synthesis route for CDP-diacylglycerol that takes place in the endoplasmic reticulum. This second route may supplement this pathway. All membrane-localized enzymes are coloured dark green in the image. First, dihydroxyacetone phosphate (or glycerone phosphate) from glycolysis is used by the cytosolic enzyme glycerol-3-phosphate dehydrogenase [NAD(+)] to synthesize sn-glycerol 3-phosphate. Second, the mitochondrial outer membrane enzyme glycerol-3-phosphate acyltransferase esterifies an acyl-group to the sn-1 position of sn-glycerol 3-phosphate to form 1-acyl-sn-glycerol 3-phosphate (lysophosphatidic acid or LPA). Third, the enzyme 1-acyl-sn-glycerol-3-phosphate acyltransferase converts LPA into phosphatidic acid (PA or 1,2-diacyl-sn-glycerol 3-phosphate) by esterifying an acyl-group to the sn-2 position of the glycerol backbone. PA is then transferred to the inner mitochondrial membrane to continue cardiolipin synthesis. Fourth, magnesium-dependent phosphatidate cytidylyltransferase catalyzes the conversion of PA into CDP-diacylglycerol. Fifth, CDP-diacylglycerol--glycerol-3-phosphate 3-phosphatidyltransferase synthesizes phosphatidylglycerophosphate (PGP). Sixth, phosphatidylglycerophosphatase and protein-tyrosine phosphatase dephosphorylates PGP to form phosphatidylglycerol (PG). Last, cardiolipin synthase catalyzes the synthesis of cardiolipin by transferring a phosphatidyl group from a second CDP-diacylglycerol to PG. It requires a divalent metal cation cofactor. Newly synthesized cardiolipins undergo remodeling, a process carried out by the enzyme tafazzin. A mutated tafazzin gene disrupts this post-synthetic remodeling and causes Barth syndrome (BTHS), an X-linked human disease (PMID: 16973164). BTHS patients seem to lack acyl specificity and consequently, many potential cardiolipin species can exist (PMID: 16226238).

## Proteins
Phosphatidate cytidylyltransferase 2 (CDS2, O95674); Cardiolipin synthase (CRLS1, Q9UJA2); CDP-diacylglycerol--glycerol-3-phosphate 3-phosphatidyltransferase, mitochondrial (PGS1, Q32NB8); Glycerol-3-phosphate acyltransferase 1, mitochondrial (GPAM, Q9HCL2); Glycerol-3-phosphate dehydrogenase [NAD(+)], cytoplasmic (GPD1, P21695); Phosphatidylglycerophosphatase and protein-tyrosine phosphatase 1 (PTPMT1, Q8WUK0); 1-acyl-sn-glycerol-3-phosphate acyltransferase epsilon (AGPAT5, Q9NUQ2)

## Metabolites
CDP-DG(i-12:0/i-14:0); CDP-DG(i-20:0/a-21:0); CL(i-12:0/i-14:0/i-20:0/a-21:0); Coenzyme A; Cytidine monophosphate; Cytidine triphosphate; Dihydroxyacetone phosphate; Glycerol 3-phosphate; Hydrogen Ion; Isododecanoyl-CoA; Isotetradecanoyl-CoA; LPA(i-12:0/0:0); NAD; NADH; PA(i-12:0/i-14:0); PG(i-12:0/i-14:0); PGP(i-12:0/i-14:0); Phosphate; Pyrophosphate; Water

## Reactions and transport
1. NADH + Dihydroxyacetone phosphate + Hydrogen Ion => NAD + Glycerol 3-phosphate; catalyst: Glycerol-3-phosphate dehydrogenase [NAD(+)], cytoplasmic (GPD1)
2. Isododecanoyl-CoA + Glycerol 3-phosphate => Coenzyme A + LPA(i-12:0/0:0); catalyst: Glycerol-3-phosphate acyltransferase 1, mitochondrial (GPAM)
3. LPA(i-12:0/0:0) + Isotetradecanoyl-CoA => Coenzyme A + PA(i-12:0/i-14:0); catalyst: 1-acyl-sn-glycerol-3-phosphate acyltransferase epsilon (AGPAT5)
4. PA(i-12:0/i-14:0) + Cytidine triphosphate => Pyrophosphate + CDP-DG(i-12:0/i-14:0); catalyst: Phosphatidate cytidylyltransferase 2 (CDS2); EC 2.7.7.41
5. Glycerol 3-phosphate + CDP-DG(i-12:0/i-14:0) => Cytidine monophosphate + PGP(i-12:0/i-14:0); catalyst: CDP-diacylglycerol--glycerol-3-phosphate 3-phosphatidyltransferase, mitochondrial (PGS1); EC 2.7.8.5
6. PGP(i-12:0/i-14:0) + Water => PG(i-12:0/i-14:0) + Phosphate; catalyst: Phosphatidylglycerophosphatase and protein-tyrosine phosphatase 1 (PTPMT1)
7. CDP-DG(i-20:0/a-21:0) + PG(i-12:0/i-14:0) => Cytidine monophosphate + CL(i-12:0/i-14:0/i-20:0/a-21:0); catalyst: Cardiolipin synthase (CRLS1)

## Linked pathways
Glycolysis via Dihydroxyacetone phosphate

## References
PMID 16678169, PMID 21173190, PMID 22409430, PMID 18238778, PMID 16460752, PMID 24549054, PMID 7772607, PMID 14702039, PMID 17974005